One subsystem of SRR9220797.asm1 (Gibbons-Lab/2021_microbiome_course_data), a genome-scale metabolic model of an organism or community that the file does not name: 3 reactions and 2 genes.
The model file names no subsystems; reactions are grouped by the subsystem or pathway that their identifiers have in BiGG, VMH, KEGG or MetaCyc, so a group may be only a fragment of its pathway.

1. Myo Inositol 1 phosphate synthase, EC 5.5.1.4
   D-Glucose 6-phosphate => 1D-myo-Inositol 1-phosphate  (cytosol)
   Genes: k141_25_2
   MetaNetX MNXR101571

2. 1D-myo-inositol-3-phosphate lyase (isomerizing), EC 5.5.1.4
   D-Glucose 6-phosphate <=> 1D-myo-Inositol 3-phosphate  (cytosol)
   Genes: k141_25_2
   Rhea 10716, 10717; KEGG R07324; MetaNetX MNXR101575

3. 1D-myo-Inositol 3-phosphate phosphohydrolase, EC 3.1.3.25
   H2O + 1D-myo-Inositol 3-phosphate => Myo-Inositol + Phosphate  (cytosol)
   Genes: k141_21_452
   Rhea 30739, 30740; KEGG R01187; MetaNetX MNXR101574

Subsystem: Inositol phosphate metabolism